Starch and sucrose metabolism in an organism or community that the file does not name
Subsystem of SRR9206504.asm1 (Gibbons-Lab/2021_microbiome_course_data), a genome-scale metabolic model of an organism or community that the file does not name. It holds 9 reactions and 8 genes.
The model file names no subsystems; reactions are grouped by the subsystem or pathway that their identifiers have in BiGG, VMH, KEGG or MetaCyc, so a group may be only a fragment of its pathway.

- Cellobiose + H2O <-> 2 D-Glucose in the cytosol. Beta-glucosidase (EC 3.2.1.21, 3.2.1.74), encoded by k141_82_223 or k141_84_55.
- H2O + Maltose 6'-phosphate <-> D-Glucose 6-phosphate + D-Glucose in the cytosol. Maltose 6  phosphate glucosidase (EC 3.2.1.122), no gene assigned.
- ATP + Cellobiose + H2O -> ADP + D-Glucose 6-phosphate + D-Glucose + H+ in the cytosol. Beta-glucoside kinase, encoded by k141_11_60.
- 4 ADPglucose -> 4 ADP + Glycogen 4 units linear glucan + 4 H+ in the cytosol. Glycogen synthase  ADPGlc   4 units, no gene assigned.
- Glycogen 4 units linear glucan -> Branching glycogen 4 units in the cytosol. 1 4 alpha glucan branching enzyme  glyg4n   bglyg4n, no gene assigned.
- Branching glycogen 4 units -> Glycogen 4 units linear glucan in the cytosol. Glycogen debranching enzyme  bglyg4n   glyg4n, encoded by k141_84_43.
- Branching glycogen 4 units + H2O -> Maltotetraose in the cytosol. Isoamylase, encoded by k141_84_43.
- H2O + Maltose -> 2 D-Glucose in the cytosol. Alpha glucosidase (EC 3.2.1.20), encoded by k141_82_349 or k141_84_44 or k141_91_212.
- Beta D Glucose 1 phosphate -> D-Glucose 6-phosphate in the cytosol. PGMT_2, encoded by k141_61_279.

Genes: k141_82_223, k141_84_55, k141_11_60, k141_84_43, k141_82_349, k141_84_44, k141_91_212, k141_61_279